Path2Models BMID000000142374: Fluorobenzoate degradation
Organism: Zymomonas mobilis subsp. mobilis (strain ATCC 10988 / DSM 424 / LMG 404 / NCIMB 8938 / NRRL B-806 / ZM1)
2 reactions and 2 genes.
The model assigns no subsystems; reactions are grouped by the KEGG pathway of their KEGG reaction, so a group may be only a fragment of its pathway. Arrows are two-way because the pipeline did not curate directions.

reaction | equation | compartment | EC | gene rule | PMID
4-fluoromuconolactone lactonohydrolase | H2O + 4-Fluoromuconolactone <=> 2 H(+) + maleylacetate + fluoride | intracellular | 3.1.1.45 | Zmob_0006 or Zmob_1203 | -
5-fluoromuconolactone lactonohydrolase | H2O + 5-Fluoromuconolactone <=> 2 H(+) + maleylacetate + fluoride | intracellular | 3.1.1.45 | Zmob_0006 or Zmob_1203 | -